Pathway: Biosynthesis of amino acids - Siniperca chuatsi (mandarin fish)
KEGG pathway schu01230
Organism: Siniperca chuatsi (mandarin fish) (Eukaryotes > Animals > Fishes > other Teleostei)
Derived from the reference map by orthology, which does not show that the pathway is active here.
Class: Pathway map

This map presents a modular architecture of the biosynthesis pathways of twenty amino acids, which may be viewed as consisting of the core part and its extensions. The core part is the KEGG module for conversion of three-carbon compounds from glyceraldehyde-3P to pyruvate, together with the pathways around serine and glycine. This KEGG module is the most conserved one in the KEGG MODULE database and is found in almost all the completely sequenced genomes. The extensions are the pathways containing the reaction modules RM001, RM033, RM032, and RM002 for biosynthesis of branched-chain amino acids (left) and basic amino acids (bottom), and the pathways for biosynthesis of histidine and aromatic amino acids (top right). It is interesting to note that the so-called essential amino acids that cannot be synthesized in human and other organisms generally appear in these extensions. Furthermore, the bottom extension of basic amino acids appears to be most divergent containing multiple pathways for lysine biosynthesis and multiple gene sets for arginine biosynthesis.

Glycolysis, core module involving three-carbon compounds (module M00002, complete in this genome)
Step 1: Glycerone phosphate <=> D-Glyceraldehyde 3-phosphate. D-Glyceraldehyde 3-phosphate <=> Glycerone phosphate (R01015, EC 5.3.1.1). Catalysed by triosephosphate isomerase (TIM): 122864717, tpi1b (122882087).
Step 2: D-Glyceraldehyde 3-phosphate <=> 3-Phospho-D-glyceroyl phosphate. D-Glyceraldehyde 3-phosphate + Orthophosphate + NAD+ <=> 3-Phospho-D-glyceroyl phosphate + NADH + H+ (R01061, EC 1.2.1.12). Catalysed by glyceraldehyde 3-phosphate dehydrogenase (phosphorylating): 122864489, gapdh (122882069).
Step 3: 3-Phospho-D-glyceroyl phosphate <=> 3-Phospho-D-glycerate. ATP + 3-Phospho-D-glycerate <=> ADP + 3-Phospho-D-glyceroyl phosphate (R01512, EC 2.7.2.3). Catalysed by phosphoglycerate kinase: pgk1 (122887944).
Step 4: 3-Phospho-D-glycerate <=> 2-Phospho-D-glycerate. 2-Phospho-D-glycerate <=> 3-Phospho-D-glycerate (R01518, EC 5.4.2.11). Catalysed by 2,3-bisphosphoglycerate-dependent phosphoglycerate mutase: pgam2 (122865920), pgam1b (122873514), 122884178.
Step 5: 2-Phospho-D-glycerate <=> Phosphoenolpyruvate. 2-Phospho-D-glycerate <=> Phosphoenolpyruvate + H2O (R00658, EC 4.2.1.11). Catalysed by enolase 1/2/3: eno1b (122861540), eno2 (122864689), eno3 (122870171), eno1a (122882487); enolase 4: eno4 (122884372).
Step 6: Phosphoenolpyruvate => Pyruvate. ATP + Pyruvate <=> ADP + Phosphoenolpyruvate (R00200, EC 2.7.1.40). Catalysed by pyruvate kinase: 122874728, pkma (122879898), pklr (122881608).

Urea cycle (module M00029, complete in this genome)
Step 1: Ammonia => Carbamoyl phosphate. 2 ATP + Ammonia + CO2 + H2O <=> 2 ADP + Orthophosphate + Carbamoyl phosphate (R00149, EC 6.3.4.16). Catalysed by carbamoyl-phosphate synthase (ammonia): cps1 (122885023).
Step 2: Carbamoyl phosphate + L-Ornithine => L-Citrulline. Carbamoyl phosphate + L-Ornithine <=> Orthophosphate + L-Citrulline (R01398, EC 2.1.3.3). Catalysed by ornithine carbamoyltransferase: otc (122885393).
Step 3: L-Citrulline + L-Aspartate => N-(L-Arginino)succinate. ATP + L-Citrulline + L-Aspartate <=> AMP + Diphosphate + N-(L-Arginino)succinate (R01954, EC 6.3.4.5). Catalysed by argininosuccinate synthase: ass1 (122865997).
Step 4: N-(L-Arginino)succinate => L-Arginine + Fumarate. N-(L-Arginino)succinate <=> Fumarate + L-Arginine (R01086, EC 4.3.2.1). Catalysed by argininosuccinate lyase: asl (122888585).
Step 5: L-Arginine => L-Ornithine + Urea. L-Arginine + H2O <=> L-Ornithine + Urea (R00551, EC 3.5.3.1). Catalysed by arginase: arg2 (122862172), arg1 (122867425).

Pentose phosphate pathway, non-oxidative phase, fructose-6P => ribose-5P (module M00007, complete in this genome)
Step 1: D-Fructose 6-phosphate + D-Glyceraldehyde 3-phosphate <=> D-Erythrose 4-phosphate + D-Xylulose 5-phosphate (R01067, EC 2.2.1.1). Catalysed by transketolase: tkta (122865716), tktb (122882409), 122882707.
Step 2: D-Erythrose 4-phosphate + D-Fructose 6-phosphate <=> Sedoheptulose 7-phosphate + D-Glyceraldehyde 3-phosphate. Sedoheptulose 7-phosphate + D-Glyceraldehyde 3-phosphate <=> D-Erythrose 4-phosphate + D-Fructose 6-phosphate (R08575, EC 2.2.1.2). Catalysed by transaldolase: taldo1 (122874791).
Step 3: Sedoheptulose 7-phosphate + D-Glyceraldehyde 3-phosphate <=> D-Ribose 5-phosphate + D-Xylulose 5-phosphate (R01641, EC 2.2.1.1). Catalysed by transketolase: tkta, tktb, 122882707.
Step 4: D-Xylulose 5-phosphate <=> D-Ribulose 5-phosphate. D-Ribulose 5-phosphate <=> D-Xylulose 5-phosphate (R01529, EC 5.1.3.1). Catalysed by ribulose-phosphate 3-epimerase: rpe (122885831).
Step 5: D-Ribulose 5-phosphate <=> D-Ribose 5-phosphate. D-Ribose 5-phosphate <=> D-Ribulose 5-phosphate (R01056, EC 5.3.1.6). Catalysed by ribose 5-phosphate isomerase A: rpia (122862284).

Citrate cycle, first carbon oxidation, oxaloacetate => 2-oxoglutarate (module M00010, complete in this genome)
Step 1: Oxaloacetate + Acetyl-CoA => Citrate. Citrate + CoA <=> Acetyl-CoA + H2O + Oxaloacetate (R00351, EC 2.3.3.1). Catalysed by citrate synthase: cs (122883660).
Step 2: Citrate => Isocitrate. Citrate <=> cis-Aconitate + H2O (R01325, EC 4.2.1.3). Catalysed by aconitate hydratase: aco2 (122867776), 122868891, aco1 (122870365). Then: Isocitrate <=> cis-Aconitate + H2O (R01900, EC 4.2.1.3). Catalysed by aconitate hydratase: aco2, 122868891, aco1. Alternatively: Citrate <=> Isocitrate (R01324, EC 4.2.1.3). Catalysed by aconitate hydratase: aco2, 122868891, aco1.
Step 3: Isocitrate => 2-Oxoglutarate. Isocitrate + NADP+ <=> Oxalosuccinate + NADPH + H+ (R01899, EC 1.1.1.42). Catalysed by isocitrate dehydrogenase: idh2 (122874369), 122884306, idh1 (122885760). Then: Oxalosuccinate <=> 2-Oxoglutarate + CO2 (R00268, EC 1.1.1.42). Catalysed by isocitrate dehydrogenase: idh2, 122884306, idh1. Alternatively: Isocitrate + NADP+ <=> 2-Oxoglutarate + CO2 + NADPH + H+ (R00267, EC 1.1.1.42). Catalysed by isocitrate dehydrogenase: idh2, 122884306, idh1. Alternatively: Isocitrate + NAD+ <=> 2-Oxoglutarate + CO2 + NADH + H+ (R00709, EC 1.1.1.41). Catalysed by isocitrate dehydrogenase (NAD+): idh3b (122862098), idh3a (122874327), 122876321, 122882574, idh3g (122883038).

Serine biosynthesis, glycerate-3P => serine (module M00020, complete in this genome)
Step 1: 3-Phospho-D-glycerate <=> 3-Phosphonooxypyruvate. 3-Phospho-D-glycerate + NAD+ <=> 3-Phosphonooxypyruvate + NADH + H+ (R01513, EC 1.1.1.95). Catalysed by D-3-phosphoglycerate dehydrogenase / 2-oxoglutarate reductase: phgdh (122885922).
Step 2: 3-Phosphonooxypyruvate <=> O-Phospho-L-serine. O-Phospho-L-serine + 2-Oxoglutarate <=> 3-Phosphonooxypyruvate + L-Glutamate (R04173, EC 2.6.1.52). Catalysed by phosphoserine aminotransferase: psat1 (122876346).
Step 3: O-Phospho-L-serine => L-Serine. O-Phospho-L-serine + H2O <=> L-Serine + Orthophosphate (R00582, EC 3.1.3.3). Catalysed by phosphoserine phosphatase: psph (122878818).

Proline biosynthesis, glutamate => proline (module M00015, complete in this genome)
Step 1: L-Glutamate => L-Glutamyl 5-phosphate. ATP + L-Glutamate <=> ADP + L-Glutamyl 5-phosphate (R00239, EC 2.7.2.11). Catalysed by delta-1-pyrroline-5-carboxylate synthetase: aldh18a1 (122867794), 122884466.
Step 2: L-Glutamyl 5-phosphate => L-Glutamate 5-semialdehyde. L-Glutamate 5-semialdehyde + Orthophosphate + NADP+ <=> L-Glutamyl 5-phosphate + NADPH + H+ (R03313, EC 1.2.1.41). Catalysed by delta-1-pyrroline-5-carboxylate synthetase: aldh18a1, 122884466.
Step 3: L-Glutamate 5-semialdehyde => (S)-1-Pyrroline-5-carboxylate. L-Glutamate 5-semialdehyde <=> (S)-1-Pyrroline-5-carboxylate + H2O (R03314). Non-enzymatic.
Step 4: (S)-1-Pyrroline-5-carboxylate => L-Proline. L-Proline + NADP+ <=> (S)-1-Pyrroline-5-carboxylate + NADPH + H+ (R01251, EC 1.5.1.2). Catalysed by pyrroline-5-carboxylate reductase: pycr1a (122868901), pycr1b (122873965), pycr3 (122877616).

Cysteine biosynthesis, homocysteine + serine => cysteine (module M00338, complete in this genome)
Step 1: L-Serine + L-Homocysteine => L-Cystathionine. L-Serine + L-Homocysteine <=> L-Cystathionine + H2O (R01290, EC 4.2.1.22). Catalysed by cystathionine beta-synthase: cbsa (122871764), cbsb (122885471).
Step 2: L-Cystathionine => L-Cysteine. L-Cystathionine + H2O <=> L-Cysteine + Ammonia + 2-Oxobutanoate (R01001, EC 4.4.1.1). Catalysed by cystathionine gamma-lyase: 122878378.

Further reactions
3-Methyl-2-oxobutanoic acid <=> L-Valine. L-Valine + 2-Oxoglutarate <=> 3-Methyl-2-oxobutanoic acid + L-Glutamate (R01214, EC 2.6.1.42). Catalysed by branched-chain amino acid aminotransferase: bcat2 (122869181), bcat1 (122871251).
(S)-3-Methyl-2-oxopentanoic acid <=> L-Isoleucine. L-Isoleucine + 2-Oxoglutarate <=> (S)-3-Methyl-2-oxopentanoic acid + L-Glutamate (R02199, EC 2.6.1.42). Catalysed by branched-chain amino acid aminotransferase: bcat2, bcat1.
L-Homocysteine => L-Methionine. 5-Methyltetrahydrofolate + L-Homocysteine <=> Tetrahydrofolate + L-Methionine (R00946, EC 2.1.1.13). Catalysed by 5-methyltetrahydrofolate--homocysteine methyltransferase: mtr (122867849).
L-Glutamate => N-Acetyl-L-glutamate. Acetyl-CoA + L-Glutamate <=> CoA + N-Acetyl-L-glutamate (R00259, EC 2.3.1.1). Catalysed by N-acetylglutamate synthase: nags (122868416).
L-Threonine => 2-Oxobutanoate. L-Threonine <=> 2-Oxobutanoate + Ammonia (R00996, EC 4.3.1.19). Catalysed by threonine dehydratase: 122884703; L-serine/L-threonine ammonia-lyase: sdsl (122861692), 122876656.
L-Methionine => S-Adenosyl-L-methionine. Orthophosphate + Diphosphate + S-Adenosyl-L-methionine <=> ATP + L-Methionine + H2O (R00177, EC 2.5.1.6). Catalysed by S-adenosylmethionine synthetase: mat2al (122865830), mat2aa (122866040), 122868218, mat2ab (122876722), mat1a (122884190), mat2b (122887863).
N-Acetylornithine => L-Ornithine. N-Acetylornithine + H2O <=> Acetate + L-Ornithine (R00669, EC 3.5.1.14). Catalysed by aminoacylase: 122861439.
D-Fructose 6-phosphate <=> D-Fructose 1,6-bisphosphate. ATP + D-Fructose 6-phosphate <=> ADP + D-Fructose 1,6-bisphosphate (R00756, EC 2.7.1.11). Catalysed by 6-phosphofructokinase 1: pfkpa (122866679), pfkmb (122867230), pfkma (122883537), pfkla (122886133), 122886641.
D-Fructose 1,6-bisphosphate <=> D-Glyceraldehyde 3-phosphate. D-Fructose 1,6-bisphosphate <=> Glycerone phosphate + D-Glyceraldehyde 3-phosphate (R01068, EC 4.1.2.13). Catalysed by fructose-bisphosphate aldolase, class I: aldoab (122868160), aldoca (122879232), aldob (122880351), aldocb (122888229).
Phenylpyruvate => L-Phenylalanine. L-Phenylalanine + 2-Oxoglutarate <=> Phenylpyruvate + L-Glutamate (R00694, EC 2.6.1.1). Catalysed by aspartate aminotransferase, cytoplasmic: 122873532, got1l1 (122876180), got1 (122883978); aspartate aminotransferase, mitochondrial: 122876584.
3-(4-Hydroxyphenyl)pyruvate => L-Tyrosine. L-Tyrosine + 2-Oxoglutarate <=> 3-(4-Hydroxyphenyl)pyruvate + L-Glutamate (R00734, EC 2.6.1.1). Catalysed by aspartate aminotransferase, cytoplasmic: 122873532, got1l1, got1; aspartate aminotransferase, mitochondrial: 122876584.
D-Ribose 5-phosphate => 5-Phospho-alpha-D-ribose 1-diphosphate. ATP + D-Ribose 5-phosphate <=> AMP + 5-Phospho-alpha-D-ribose 1-diphosphate (R01049, EC 2.7.6.1). Catalysed by ribose-phosphate pyrophosphokinase: 122872078, prps1b (122880444).
Pyruvate => Oxaloacetate. ATP + Pyruvate + HCO3- <=> ADP + Orthophosphate + Oxaloacetate (R00344, EC 6.4.1.1). Catalysed by pyruvate carboxylase: 122870500.
L-Aspartate <=> Oxaloacetate. L-Aspartate + 2-Oxoglutarate <=> Oxaloacetate + L-Glutamate (R00355, EC 2.6.1.1). Catalysed by aspartate aminotransferase, cytoplasmic: 122873532, got1l1, got1; aspartate aminotransferase, mitochondrial: 122876584.
L-Aspartate => L-Asparagine. ATP + L-Aspartate + L-Glutamine + H2O <=> AMP + Diphosphate + L-Asparagine + L-Glutamate (R00578, EC 6.3.5.4). Catalysed by asparagine synthase (glutamine-hydrolysing): asns (122864381).
L-Glutamate => L-Glutamine. ATP + L-Glutamate + Ammonia <=> ADP + Orthophosphate + L-Glutamine (R00253, EC 6.3.1.2). Catalysed by glutamine synthetase: 122865327, 122873855, glulb (122877883), 122887155.
L-Threonine <=> Glycine. L-Threonine <=> Glycine + Acetaldehyde (R00751, EC 4.1.2.48). Catalysed by threonine aldolase: tha1 (122867277).
Glycine <=> L-Serine. 5,10-Methylenetetrahydrofolate + Glycine + H2O <=> Tetrahydrofolate + L-Serine (R00945, EC 2.1.2.1). Catalysed by glycine hydroxymethyltransferase: shmt2 (122866497), 122882733.
L-Serine => Pyruvate. L-Serine <=> Pyruvate + Ammonia (R00220, EC 4.3.1.17, 4.3.1.19). Catalysed by threonine dehydratase: 122884703; L-serine/L-threonine ammonia-lyase: sdsl, 122876656.
2-Oxoglutarate <=> L-Glutamate. L-Alanine + 2-Oxoglutarate <=> Pyruvate + L-Glutamate (R00258, EC 2.6.1.2). Catalysed by alanine transaminase: si:ch211-217a12.1 (122866905), 122877974, 122878071, gpt (122886549), 122887394.
(S)-1-Pyrroline-5-carboxylate => L-Proline. L-Proline + NAD+ <=> (S)-1-Pyrroline-5-carboxylate + NADH + H+ (R01248, EC 1.5.1.2). Catalysed by pyrroline-5-carboxylate reductase: pycr1a, pycr1b, pycr3.
L-Phenylalanine => L-Tyrosine. Tetrahydrobiopterin + L-Phenylalanine + Oxygen <=> Dihydrobiopterin + L-Tyrosine + H2O (R01795, EC 1.14.16.1). Catalysed by phenylalanine-4-hydroxylase: pah (122871198).
L-Leucine <=> 4-Methyl-2-oxopentanoate. L-Leucine + 2-Oxoglutarate <=> 4-Methyl-2-oxopentanoate + L-Glutamate (R01090, EC 2.6.1.42). Catalysed by branched-chain amino acid aminotransferase: bcat2, bcat1.

Modules complete in this genome
Serine biosynthesis, glycerate-3P => serine (M00020)
Urea cycle (M00029)
Cysteine biosynthesis, homocysteine + serine => cysteine (M00338)
Citrate cycle, first carbon oxidation, oxaloacetate => 2-oxoglutarate (M00010)
Glycolysis, core module involving three-carbon compounds (M00002)
PRPP biosynthesis, ribose-5P => PRPP (M00005)
Pentose phosphate pathway, non-oxidative phase, fructose-6P => ribose-5P (M00007)
Proline biosynthesis, glutamate => proline (M00015)
Arginine biosynthesis, ornithine => arginine (M00844)
